One subsystem of SRR9220227.asm1 (Gibbons-Lab/2021_microbiome_course_data), a genome-scale metabolic model of an organism or community that the file does not name: 47 reactions and 19 genes.
The model file names no subsystems; reactions are grouped by the subsystem or pathway that their identifiers have in BiGG, VMH, KEGG or MetaCyc, so a group may be only a fragment of its pathway.

1. Adenylate kinase (Inorganic triphosphate), EC 2.7.4.3
   AMP + Inorganic triphosphate ⇌ ADP + Diphosphate  (cytosol)
   Genes: k141_671_100

2. Adenylate kinase (Inorganic triphosphate)
   AMP + Inorganic triphosphate ⇌ ADP + Diphosphate  (cytosol)
   Genes: k141_671_100

3. NCAIR synthetase and NCAIR mutase
   5-amino-1-(5-phospho-D-ribosyl)imidazole + ATP + Bicarbonate → 5-amino-1-(5-phospho-D-ribosyl)imidazole-4-carboxylate + ADP + H+ + Phosphate  (cytosol)
   Genes: k141_463_19 and k141_463_20

4. ATP pyridoxal 5'-phosphotransferase
   ATP + Pyridoxamine → ADP + Pyridoxamine 5'-phosphate + H+  (cytosol)
   Genes: k141_549_150

5. Carbamate kinase
   ATP + CO2 + Ammonium → ADP + Carbamoyl phosphate + 2 H+  (cytosol)
   Genes: k141_283_69

6. Aspartate carbamoyltransferase
   L-Aspartate + Carbamoyl phosphate → N-Carbamoyl-L-aspartate + H+ + Phosphate  (cytosol)
   Genes: k141_478_38

7. DTTP cytidine 5'-phosphotransferase
   Cytidine + DTTP ⇌ CMP + DTDP + H+  (cytosol)
   Genes: k141_549_77

8. CTP synthase  NH3, EC 6.3.4.2
   ATP + Ammonium + UTP → ADP + CTP + 2 H+ + Phosphate  (cytosol)
   Genes: k141_244_42

9. Cytidine kinase (ATP)
   ATP + Cytidine → ADP + CMP + H+  (cytosol)
   Genes: k141_549_77

10. Cytidine kinase (GTP)
   Cytidine + GTP → CMP + GDP + H+  (cytosol)
   Genes: k141_549_77

11. Cytidylate kinase (dCMP,dGTP)
   Cytidine + DGTP ⇌ CMP + DGDP + H+  (cytosol)
   Genes: k141_549_77

12. DATP cytidine 5'-phosphotransferase
   Cytidine + DATP → CMP + DADP + H+  (cytosol)
   Genes: k141_549_77

13. DATP uridine 5'-phosphotransferase
   DATP + Uridine → DADP + UMP + H+  (cytosol)
   Genes: k141_549_77

14. DCTP cytidine 5'-phosphotransferase
   Cytidine + DCTP → CMP + DCDP + H+  (cytosol)
   Genes: k141_549_77

15. DGTP uridine 5'-phosphotransferase
   DGTP + Uridine → DGDP + UMP + H+  (cytosol)
   Genes: k141_549_77

16. Dihydoorotic acid dehydrogenase NAD
   (S)-Dihydroorotate + Nicotinamide adenine dinucleotide → H+ + Nicotinamide adenine dinucleotide - reduced + Orotate  (cytosol)
   Genes: k141_570_82

17. Deoxyribokinase
   ATP + Deoxyribose → 2-Deoxy-D-ribose 5-phosphate + ADP + H+  (cytosol)
   Genes: k141_439_33

18. DTTP uridine 5'-phosphotransferase
   DTTP + Uridine → DTDP + UMP + H+  (cytosol)
   Genes: k141_549_77

19. DUTP cytidine 5'-phosphotransferase
   Cytidine + DUTP → CMP + DUDP + H+  (cytosol)
   Genes: k141_549_77

20. DUTP diphosphatase
   DUTP + H2O → DUMP + Diphosphate + H+  (cytosol)
   Genes: k141_335_84

21. 5'-nucleotidase (dUMP)
   DUMP + H2O → Deoxyuridine + Phosphate  (cytosol)
   Genes: k141_391_6

22. Deoxyuridine phosphorylase
   Deoxyuridine + Phosphate ⇌ 2-Deoxy-D-ribose 1-phosphate + Uracil  (cytosol)
   Genes: k141_865_24 or k141_865_26

23. Purine-nucleoside phosphorylase (Deoxyadenosine)
   Deoxyadenosine + Phosphate ⇌ 2-Deoxy-D-ribose 1-phosphate + Adenine  (cytosol)
   Genes: k141_865_24

24. Purine-nucleoside phosphorylase (Deoxyguanosine)
   Deoxyguanosine + Phosphate ⇌ 2-Deoxy-D-ribose 1-phosphate + Guanine  (cytosol)
   Genes: k141_865_24

25. Purine-nucleoside phosphorylase (Deoxyinosine)
   Deoxyinosine + Phosphate ⇌ 2-Deoxy-D-ribose 1-phosphate + Hypoxanthine  (cytosol)
   Genes: k141_865_24

26. Purine-nucleoside phosphorylase (Inosine)
   Inosine + Phosphate ⇌ Hypoxanthine + Alpha-D-Ribose 1-phosphate  (cytosol)
   Genes: k141_865_24

27. Purine-nucleoside phosphorylase (Adenosine)
   Adenosine + Phosphate ⇌ Adenine + Alpha-D-Ribose 1-phosphate  (cytosol)
   Genes: k141_865_24

28. Purine-nucleoside phosphorylase (Xanthosine)
   Phosphate + Xanthosine ⇌ Alpha-D-Ribose 1-phosphate + Xanthine  (cytosol)
   Genes: k141_865_24

29. Pyrimidine-nucleoside phosphorylase (cytosine)
   Cytidine + Phosphate ⇌ Cytosine + Alpha-D-Ribose 1-phosphate  (cytosol)
   Genes: k141_865_26

30. DUTP uridine 5'-phosphotransferase
   DUTP + Uridine → DUDP + UMP + H+  (cytosol)
   Genes: k141_549_77

31. Glutamyl-tRNA synthetase
   ATP + L-Glutamate + TRNA (Glu) → AMP + L-Glutamyl-tRNA(Glu) + Diphosphate  (cytosol)
   Genes: k141_53_89

32. 5-Methylcytosine aminohydrolase, EC 3.5.4.1
   5-Methylcytosine + H2O + H+ → Ammonium + Thymine  (cytosol)
   Genes: k141_274_29 or k141_501_30

33. Nucleoside triphosphate pyrophosphorylase (ditp)
   DITP(4-) + H2O → DIMP C10H12N4O7P + Diphosphate + H+  (cytosol)
   Genes: k141_81_58

34. Nucleoside triphosphate pyrophosphorylase (xtp)
   H2O + XTP → Diphosphate + Xanthosine 5'-phosphate + H+  (cytosol)
   Genes: k141_81_58

35. Nucleoside triphosphate pyrophosphorylase (dgtp)
   DGTP + H2O → DGMP + Diphosphate + H+  (cytosol)
   Genes: k141_81_58

36. Nucleoside triphosphate pyrophosphorylase (gtp)
   GTP + H2O → GMP + Diphosphate + H+  (cytosol)
   Genes: k141_81_58

37. Nucleoside triphosphate pyrophosphorylase (utp)
   H2O + UTP → Diphosphate + UMP + H+  (cytosol)
   Genes: k141_81_58

38. Nucleoside triphosphate pyrophosphorylase (itp)
   H2O + ITP → IMP + Diphosphate + H+  (cytosol)
   Genes: k141_81_58

39. Purine-nucleoside phosphorylase (Guanosine)
   Guanosine + Phosphate → Guanine + Alpha-D-Ribose 1-phosphate  (cytosol)
   Genes: k141_865_24

40. Pyrimidine-nucleoside phosphorylase (uracil)
   Phosphate + Uridine → Alpha-D-Ribose 1-phosphate + Uracil  (cytosol)
   Genes: k141_865_26

41. UTP cytidine 5'-phosphotransferase
   Cytidine + UTP → CMP + UDP + H+  (cytosol)
   Genes: k141_549_77

42. DCTP uridine 5'-phosphotransferase
   DCTP + Uridine → DCDP + UMP + H+  (cytosol)
   Genes: k141_549_77

43. UTP uridine 5'-phosphotransferase
   Uridine + UTP → UDP + UMP + H+  (cytosol)
   Genes: k141_549_77

44. Uridine kinase (ATP:Uridine)
   ATP + Uridine → ADP + UMP + H+  (cytosol)
   Genes: k141_549_77

45. Uridine kinase (GTP:Uridine)
   GTP + Uridine → GDP + UMP + H+  (cytosol)
   Genes: k141_549_77

46. Uridine kinase (ITP:Uridine)
   ITP + Uridine → IDP + UMP + H+  (cytosol)
   Genes: k141_549_77

47. ITP cytidine 5'-phosphotransferase
   Cytidine + ITP → CMP + IDP + H+  (cytosol)
   Genes: k141_570_47

Genes: k141_671_100, k141_463_19, k141_463_20, k141_478_38, k141_549_150, k141_283_69, k141_549_77, k141_244_42, k141_570_82, k141_439_33, k141_865_24, k141_865_26, k141_335_84, k141_53_89, k141_274_29, k141_501_30, k141_391_6, k141_81_58, k141_570_47

Subsystem: Nucleotide Metabolism